AGORA2 Lachnoclostridium nov ERR171262: Purine synthesis
Organism: Lachnoclostridium nov ERR171262
11 reactions and 10 genes.
Reactions are grouped by the subsystem they have in other AGORA2 strains.

1. adenylsuccinate lyase (ADSL1r), EC 4.3.2.2
   N6-(1,2-Dicarboxyethyl)-AMP <=> AMP + Fumarate  (cytoplasm)
   Genes: ERR171262.contigs.RAST.CDS.623
   Rhea 16856; KEGG R01083; MetaNetX MNXR95493

2. adenylosuccinate lyase (ADSL2r), EC 4.3.2.2
   (S)-2-[5-Amino-1-(5-phospho-D-ribosyl)imidazole-4-carboxamido]succinate <=> 5-Amino-1-(5-Phospho-D-ribosyl)imidazole-4-carboxamide + Fumarate  (cytoplasm)
   Genes: ERR171262.contigs.RAST.CDS.623
   MetaNetX MNXR95494

3. Phosphoribosylaminoimidazolecarboxamide Formyltransferase (AICART), EC 2.1.2.3
   10-Formyltetrahydrofolate + 5-Amino-1-(5-Phospho-D-ribosyl)imidazole-4-carboxamide <=> 5-Formamido-1-(5-phospho-D-ribosyl)imidazole-4-carboxamide + 5,6,7,8-Tetrahydrofolate  (cytoplasm)
   Genes: ERR171262.contigs.RAST.CDS.3757 and ERR171262.contigs.RAST.CDS.3757
   Rhea 22195; KEGG R04560; MetaNetX MNXR95639

4. IMP Cyclohydrolase (IMPC), EC 2.1.2.3, 3.5.4.10
   Water + IMP <=> 5-Formamido-1-(5-phospho-D-ribosyl)imidazole-4-carboxamide  (cytoplasm)
   Genes: ERR171262.contigs.RAST.CDS.3757 and ERR171262.contigs.RAST.CDS.3757
   Rhea 18448; KEGG R01127; MetaNetX MNXR100783

5. Glutamine Phosphoribosyldiphosphate Amidotransferase (GLUPRT), EC 2.4.2.14
   L-glutamine + Water + 5-Phospho-alpha-D-ribose 1-diphosphate => L-glutamate + Diphosphate + 5-Phospho-beta-D-ribosylamine  (cytoplasm)
   Genes: ERR171262.contigs.RAST.CDS.5324 or ERR171262.contigs.RAST.CDS.622
   Rhea 14908; KEGG R01072; MetaNetX MNXR100287

6. phosphoribosylglycinamide synthetase (PRAGS), EC 6.3.4.13
   ATP + Glycine + 5-Phospho-beta-D-ribosylamine => ADP + N1-(5-Phospho-D-ribosyl)glycinamide + proton + hydrogenphosphate  (cytoplasm)
   Genes: ERR171262.contigs.RAST.CDS.1750
   MetaNetX MNXR69784

7. phosphoribosylglycinamide formyltransferase, irreversible (GARFTi), EC 2.1.2.2
   10-Formyltetrahydrofolate + N1-(5-Phospho-D-ribosyl)glycinamide => N2-Formyl-N1-(5-phospho-D-ribosyl)glycinamide + proton + 5,6,7,8-Tetrahydrofolate  (cytoplasm)
   Genes: ERR171262.contigs.RAST.CDS.1749
   MetaNetX MNXR2551

8. Phosphoribosylformylglycinamidine Synthase (PRFGS), EC 6.3.5.3
   ATP + N2-Formyl-N1-(5-phospho-D-ribosyl)glycinamide + L-glutamine + Water => ADP + 2-(Formamido)-N1-(5-phospho-D-ribosyl)acetamidine + L-glutamate + proton + hydrogenphosphate  (cytoplasm)
   Genes: ERR171262.contigs.RAST.CDS.5295 and ERR171262.contigs.RAST.CDS.5295 and unknown gene
   MetaNetX MNXR103165

9. phosphoribosylaminoimidazole synthase (PRAIS), EC 6.3.3.1
   ATP + 2-(Formamido)-N1-(5-phospho-D-ribosyl)acetamidine => ADP + 5-amino-1-(5-phospho-D-ribosyl)imidazole + 2 proton + hydrogenphosphate  (cytoplasm)
   Genes: ERR171262.contigs.RAST.CDS.1748
   MetaNetX MNXR103157

10. Phosphoribosylaminoimidazole carboxylase (AIRC4), EC 4.1.1.21
   5-amino-1-(5-phospho-D-ribosyl)imidazole + ATP + Bicarbonate => 5-amino-1-(5-phospho-D-ribosyl)imidazole-4-carboxylate + ADP + proton + hydrogenphosphate  (cytoplasm)
   Genes: ERR171262.contigs.RAST.CDS.1747 and unknown gene
   MetaNetX MNXR79878

11. phosphoribosylaminoimidazolesuccinocarboxamide synthase (PRASCSi), EC 6.3.2.6
   5-amino-1-(5-phospho-D-ribosyl)imidazole-4-carboxylate + L-aspartate + ATP => (S)-2-[5-Amino-1-(5-phospho-D-ribosyl)imidazole-4-carboxamido]succinate + ADP + proton + hydrogenphosphate  (cytoplasm)
   Genes: ERR171262.contigs.RAST.CDS.621
   MetaNetX MNXR103158